L-serine degradation in an organism or community that the file does not name
Subsystem of L_lactis_3A (DriesClose/Validation-PaRMMoSaHN), a genome-scale metabolic model of an organism or community that the file does not name. It holds 3 reactions and 2 genes.

1. L-serine ammonia-lyase (rxn00165_c0), EC 4.3.1.19, 4.2.1.16
   L-Serine => Pyruvate + NH3  (cytosol)
   Genes: EABAIN_04440 and EABAIN_04445

2. L-Serine hydro-lyase (deaminating) (rxn00426_c0), EC 4.3.1.17, 4.2.1.13
   L-Serine <=> H2O + Dehydroalanine  (cytosol)
   Genes: EABAIN_04440 and EABAIN_04445

3. 2-Aminoacrylate aminohydrolase (rxn14245_c0), EC 4.3.1.17, 4.2.1.13
   H2O + Dehydroalanine => Pyruvate + NH3  (cytosol)
   Genes: EABAIN_04440 and EABAIN_04445

Genes: EABAIN_04440, EABAIN_04445